Sulfur metabolism in Hoylesella timonensis
Subsystem of 386414.5 (emmamglass/ProbioticsAndWomensHealth), a genome-scale metabolic model of Hoylesella timonensis. It holds 3 reactions and 1 gene.
The model file names no subsystems; reactions are grouped by the subsystem or pathway that their identifiers have in BiGG, VMH, KEGG or MetaCyc, so a group may be only a fragment of its pathway.
The model names genes by KEGG entries, such as peo:AS203_08690. These are probably homologs, not this organism's own genes.

1. 3'-Phospho-5'-Adenylyl Sulfate 3'-Phosphohydrolase, EC 3.1.3.7
   H2O + 3-phosphoadenylylsulfate => Phosphate + APS  (cytosol)
   Genes: peo:AS203_08690

2. L-Homocysteine Hydrogen-Sulfide-Lyase (Deaminating; 2-Oxobutanoate-Forming), EC 4.4.1.2
   H2O + Homocysteine => NH3 + H+ + 2-Oxobutyrate + H2S  (cytosol)

3. Methanethiol:oxygen oxidoreductase, EC 1.8.3.4
   H2O + O2 + MTTL => H2O2 + Formaldehyde + H+ + H2S  (cytosol)